One subsystem of SRR9220393.asm1 (Gibbons-Lab/2021_microbiome_course_data), a genome-scale metabolic model of an organism or community that the file does not name: 30 reactions and 30 genes.
The model file names no subsystems; reactions are grouped by the subsystem or pathway that their identifiers have in BiGG, VMH, KEGG or MetaCyc, so a group may be only a fragment of its pathway.

- 1,2-Dihydroxy-5-(methylthio)pent-1-en-3-one + O2 => 4-Methylthio-2-oxobutanoate + Formate + H+ in the cytosol. Acireductone dioxygenase (EC 1.13.11.54), no gene assigned.
- 4-Methylthio-2-oxobutanoate + L-Glutamate <=> 2-Oxoglutarate + H+ + L-Methionine in the cytosol. Methionine transaminase (EC 2.6.1.5, 2.6.1.57), encoded by k141_176_27 or k141_74_19.
- ATP + H2O + L-Methionine => S-Adenosyl-L-methionine + Phosphate + Diphosphate in the cytosol. Methionine adenosyltransferase (EC 2.5.1.6), encoded by k141_106_21 or k141_9_15 or (k141_106_21 and k141_174_53).
- S-Adenosyl-L-methionine + Cytosine <=> 5-Methylcytosine + S-Adenosyl-L-homocysteine + H+ in the cytosol. Cytosine 5 methyltransferase (EC 2.1.1.37), encoded by k141_125_65.
- S-Adenosyl-L-homocysteine + H2O => Adenine + S-Ribosyl-L-homocysteine in the cytosol. S-adenosylhomocysteine nucleosidase (EC 3.2.2.9), encoded by k141_25_26 or k141_25_27.
- S-Ribosyl-L-homocysteine => 4,5-dihydroxy-2,3-pentanedione + L-Homocysteine in the cytosol. S-ribosylhomocysteine cleavage enzyme (EC 4.4.1.21), encoded by k141_61_31.
- ATP + 4,5-dihydroxy-2,3-pentanedione => ADP + (4S)-4-hydroxy-5-phosphonooxypentane-2,3-dione + H+ in the cytosol. Autoinducer-2 kinase, encoded by k141_231_25.
- (4S)-4-hydroxy-5-phosphonooxypentane-2,3-dione => 3-hydroxy-5-phosphonooxypentane-2,4-dione in the cytosol. Phospho-AI-2 isomerase, encoded by k141_77_9.
- CoA + 3-hydroxy-5-phosphonooxypentane-2,4-dione => Acetyl-CoA + Dihydroxyacetone phosphate in the cytosol. 3-hydroxy-2,4-pentadione 5-phosphate thiolase, encoded by k141_77_8.
- Acetyl-CoA + L-Homoserine => O Acetyl L homoserine + CoA in the cytosol. Homoserine O trans acetylase (EC 2.3.1.31), encoded by k141_114_20 or k141_37_15.
- O Acetyl L homoserine + Methanethiol => Acetate + H+ + L-Methionine in the cytosol. O acetylhomoserine  thiol  lyase (EC 2.5.1.49), encoded by k141_239_12.
- O Acetyl L homoserine + L-Cysteine <=> Acetate + L-Cystathionine + H+ in the cytosol. Metb1 (rev) (EC 2.5.1.48), encoded by k141_101_119 or k141_4_43.
- L-Cystathionine + H2O => 2-Oxobutanoate + L-Cysteine + Ammonium in the cytosol. Cystathionine g lyase (EC 4.4.1.1), encoded by k141_114_20 or k141_4_43.
- L-Cysteine + O-Succinyl-L-homoserine => L-Cystathionine + H+ + Succinate in the cytosol. O-succinylhomoserine lyase (L-cysteine) (EC 2.5.1.48), encoded by k141_101_119 or k141_4_43.
- L-Cystathionine + H2O => L-Homocysteine + Ammonium + Pyruvate in the cytosol. Cystathionine b-lyase (EC 4.4.1.8), encoded by k141_101_119 or k141_114_20 or k141_210_75 or k141_218_60 or k141_4_43.
- S-Adenosyl-L-homocysteine + H2O <=> Adenosine + L-Homocysteine in the cytosol. Adenosylhomocysteinase (EC 3.3.1.1), encoded by k141_25_26.
- L-Homocysteine + L-Serine => L-Cystathionine + H2O in the cytosol. Cystathionine beta synthase (EC 4.2.1.22), encoded by k141_239_12.
- S-Adenosyl-L-methionine + L-Homocysteine => S-Adenosyl-L-homocysteine + H+ + L-Methionine in the cytosol. Homocysteine S-methyltransferase (EC 2.1.1.10), encoded by k141_259_30 or k141_37_10.
- H2O + L-Methionine => 2-Oxobutanoate + Methanethiol + Ammonium in the cytosol. Methionine g lyase (EC 4.4.1.11), encoded by k141_101_119 or k141_4_43.
- L-Homocysteine + 5 Methyltetrahydropteroyltri L glutamate C25H36N8O12 <=> Tetrahydropteroyltri L glutamate C24H34N8O12 + L-Methionine in the cytosol. MS_1, encoded by k141_227_32.
- L-Homocysteine + S-Methyl-L-methionine => H+ + 2 L-Methionine in the cytosol. Homocysteine Methyltransferase (EC 2.1.1.10), no gene assigned.
- 5-Methyltetrahydrofolate + L-Homocysteine => H+ + L-Methionine + 5,6,7,8-Tetrahydrofolate in the cytosol. Methionine synthase (EC 2.1.1.13), encoded by k141_37_10 or k141_81_61 or (k141_37_10 and k141_81_61).
- L-Homocysteine + 5 Methyltetrahydropteroyltri L glutamate C25H36N8O12 => Tetrahydropteroyltri L glutamate C24H34N8O12 + L-Methionine in the cytosol. 5 methyltetrahydropteroyltriglutamate homocysteine S methyltransferase (EC 2.1.1.14), encoded by k141_81_61.
- Hydrogen sulfide + O-Succinyl-L-homoserine <=> L-Homocysteine + Succinate + H+ in the cytosol. O succinylhomoserine lyase  H2S (EC 2.5.1.-, 2.5.1.48), encoded by k141_101_119 or k141_4_43.
- Hydrogen sulfide + O-Succinyl-L-homoserine <=> H+ + L-Homocysteine + Succinate in the cytosol. O-succinylhomoserine lyase (H2S) (EC 2.5.1.-, 2.5.1.48), encoded by k141_101_119 or k141_114_20 or k141_4_43.
- O Acetyl L homoserine + Hydrogen sulfide => Acetate + H+ + L-Homocysteine in the cytosol. O acetylhomoserine  thiol  lyase (EC 2.5.1.49), encoded by k141_114_20 or k141_4_43.
- L-Homoserine + Succinyl-CoA => CoA + O-Succinyl-L-homoserine in the cytosol. Homoserine O-succinyltransferase (EC 2.3.1.46), encoded by k141_37_15.
- H2O + O-Succinyl-L-homoserine => 2-Oxobutanoate + H+ + Ammonium + Succinate in the cytosol. O succinylhomoserine lyase  elimination   reversible (EC 2.5.1.48, 4.2.99.9), encoded by k141_101_119 or k141_4_43.
- L-Methionine Sulfoxide + Reduced thioredoxin => H2O + L-Methionine + Oxidized thioredoxin in the cytosol. L-methionine-S-oxide reductase (EC 1.8.4.13, 1.8.4.14), encoded by k141_179_31 or (k141_102_138 and k141_227_63) or (k141_102_138 and k141_243_16) or (k141_102_138 and k141_81_16) or (k141_102_180 and k141_227_63) or (k141_102_180 and k141_81_16) or (k141_179_31 and k141_227_63) or (k141_179_31 and k141_243_16) or (k141_179_31 and k141_81_16).
- L-methionine-R-sulfoxide + Reduced thioredoxin => H2O + L-Methionine + Oxidized thioredoxin in the cytosol. L-methionine-R-sulfoxide reductase (EC 1.8.4.14), encoded by k141_102_86 or k141_179_31 or k141_227_63 or k141_81_16 or (k141_102_138 and k141_227_63) or (k141_102_138 and k141_243_16) or (k141_102_138 and k141_81_16) or (k141_102_86 and k141_227_63) or (k141_102_86 and k141_81_16) or (k141_179_31 and k141_227_63) or (k141_179_31 and k141_243_16) or (k141_179_31 and k141_81_16).

Genes: k141_25_26, k141_25_27, k141_239_12, k141_114_20, k141_4_43, k141_231_25, k141_176_27, k141_74_19, k141_101_119, k141_210_75, k141_218_60, k141_125_65, k141_259_30, k141_37_10, k141_37_15, k141_106_21, k141_9_15, k141_174_53, k141_81_61, k141_179_31, k141_102_138, k141_227_63, k141_243_16, k141_81_16, k141_102_180, k141_102_86, k141_227_32, k141_77_9, k141_77_8, k141_61_31

Subsystem: Methionine Metabolism